# De Novo Triacylglycerol Biosynthesis TG(18:1(9Z)/14:0/20:1(11Z)) (SMP0022137, PW023012)

Organism: Homo sapiens
Category: Metabolic

## Summary
A triglyceride (TG, triacylglycerol, TAG, or triacylglyceride) is an ester derived from glycerol and three fatty acids. Triglycerides are the main constituents of body fat in humans and other animals, as well as vegetable fat. They are also present in the blood to enable the bidirectional transference of adipose fat and blood glucose from the liver, and are a major component of human skin oils. (Wikipedia) De novo biosynthesis of triglycerides is also known as the phosphatidic acid pathway, and it is mainly associated with the liver and adipose tissue. All membrane-localized enzymes are coloured dark green in the image. First, dihydroxyacetone phosphate (or glycerone phosphate) from glycolysis is used by the cytosolic enzyme glycerol-3-phosphate dehydrogenase [NAD(+)] to synthesize sn-glycerol 3-phosphate. Second, the mitochondrial outer membrane enzyme glycerol-3-phosphate acyltransferase esterifies an acyl-group to the sn-1 position of sn-glycerol 3-phosphate to form 1-acyl-sn-glycerol 3-phosphate (lysophosphatidic acid or LPA). The next three steps are localized to the endoplasmic reticulum membrane. The enzyme 1-acyl-sn-glycerol-3-phosphate acyltransferase converts LPA into phosphatidic acid (1,2-diacyl-sn-glycerol 3-phosphate) by esterifying an acyl-group to the sn-2 position of the glycerol backbone. Next, magnesium-dependent phosphatidate phosphatase catalyzes the conversion of phosphatidic acid into diacylglycerol. Last, the enzyme diacylglycerol O-acyltransferase synthesizes triacylglycerol from diacylglycerol and a fatty acyl-CoA.

## Reactions and transport
1. NADH + Dihydroxyacetone phosphate + Hydrogen Ion => NAD + Glycerol 3-phosphate; enzyme: Glycerol-3-phosphate dehydrogenase [NAD(+)], cytoplasmic (GPD1)
2. Oleoyl-CoA + Glycerol 3-phosphate => Coenzyme A + LPA(18:1(9Z)/0:0); enzyme: Glycerol-3-phosphate acyltransferase 1, mitochondrial (GPAM)
3. LPA(18:1(9Z)/0:0) + Tetradecanoyl-CoA => Coenzyme A + PA(18:1(9Z)/14:0); enzyme: 1-acyl-sn-glycerol-3-phosphate acyltransferase alpha (AGPAT1)
4. Water + PA(18:1(9Z)/14:0) => DG(18:1(9Z)/14:0/0:0) + Phosphate; enzyme: Phosphatidate phosphatase LPIN1 (LPIN1)
5. DG(18:1(9Z)/14:0/0:0) + Gondoyl-CoA => Coenzyme A + TG(18:1(9Z)/14:0/20:1(11Z)); enzyme: Diacylglycerol O-acyltransferase 1 (DGAT1)

## Linked pathways
Glycolysis via Dihydroxyacetone phosphate

## Proteins
1-acyl-sn-glycerol-3-phosphate acyltransferase alpha (AGPAT1, Q99943); Diacylglycerol O-acyltransferase 1 (DGAT1, O75907); Glycerol-3-phosphate acyltransferase 1, mitochondrial (GPAM, Q9HCL2); Glycerol-3-phosphate dehydrogenase [NAD(+)], cytoplasmic (GPD1, P21695); Phosphatidate phosphatase LPIN1 (LPIN1, Q14693)

## Metabolites
Coenzyme A; DG(18:1(9Z)/14:0/0:0); Dihydroxyacetone phosphate; Glycerol 3-phosphate; Gondoyl-CoA; Hydrogen Ion; LPA(18:1(9Z)/0:0); NAD; NADH; Oleoyl-CoA; PA(18:1(9Z)/14:0); Phosphate; TG(18:1(9Z)/14:0/20:1(11Z)); Tetradecanoyl-CoA; Water

## References
PMID 18238778, PMID 21873652, PMID 16214399, PMID 8944226, PMID 24549054, PMID 7772607, PMID 14702039, PMID 17974005